One subsystem of AGORA2 Streptococcus agalactiae GB00097, a genome-scale metabolic model of Streptococcus agalactiae GB00097, version 2.01: 26 reactions and 21 genes.

1. alcophosphamide:NAD+ oxidoreductase
   Aldophosphamide + proton + Nicotinamide adenine dinucleotide - reduced <-> Alcophosphamide + Nicotinamide adenine dinucleotide  (cytosol)
   Genes: QOR44_RS07990 or SAG0310_RS112850 or SAG0310_RS112855

2. 2-carboxybenzaldehyde dehydrogenase
   Water + Nicotinamide adenine dinucleotide + o-Formylbenzoic acid <-> 2 proton + Nicotinamide adenine dinucleotide - reduced + Phthalate  (cytosol)
   Genes: WP_000542446.1 or SAG0310_RS118095

3. cis-3-Chloro-2-propene-1-ol:NAD+ oxidoreductase
   cis-3-Chloro-2-propene-1-ol + Nicotinamide adenine dinucleotide <-> cis-3-Chloroallyl aldehyde + proton + Nicotinamide adenine dinucleotide - reduced  (cytosol)
   Genes: QOR44_RS07990 or SAG0310_RS112855 or SAG0310_RS112850

4. Cyromazine hydrolase
   Cyclopropylmelamine + Water + proton <-> N-Cyclopropylammeline + Ammonium  (cytosol)
   Genes: SAG0310_RS113685

5. N-Cyclopropylammeline Hydrolase
   N-Cyclopropylammeline + Water + proton <-> N-Cyclopropylammelide + Ammonium  (cytosol)
   Genes: SAG0310_RS113685

6. N-Cyclopropylammelide Hydrolase
   N-Cyclopropylammelide + Water + proton <-> Cyanuric acid + Cyclopropylamine  (cytosol)
   Genes: SAG0310_RS113685

7. Dichloromethane chloride-lyase (chloride-hydrolysing)
   Dichloromethane + Water <-> 2 Hydrochloric Acid + formaldehyde  (cytosol)
   Genes: WP_000149079.1 or SAG0310_RS118295

8. formaldehyde:NAD+ oxidoreductase (mycothiol-formylating)
   formaldehyde + Mycothiol + Nicotinamide adenine dinucleotide <-> proton + Nicotinamide adenine dinucleotide - reduced + S-Formylmycothiol  (cytosol)
   Genes: WP_000542446.1 or SAG0310_RS118095

9. 5-deoxy-5-fluorocytidine aminohydrolase
   5-Deoxy-5-fluorocytidine + Water + proton <-> 5-Deoxy-5-fluorouridine + Ammonium  (cytosol)
   Genes: SAG0310_RS114565

10. N-Formimino-L-aspartate hydroxylase
   N-Formimino-L-aspartate <-> Water + Imidazolone acetate  (cytosol)
   Genes: SAG0310_RS113250

11. 5-fluorouridine monophosphate:diphosphate phospho-alpha-D-ribosyl-transferase
   5-Fluorouracil + proton + 5-Phospho-alpha-D-ribose 1-diphosphate <-> 5-Fluorouridine monophosphate + Diphosphate  (cytosol)
   Genes: SAG0310_RS112995 or WP_000220675.1

12. 2-Hydroxy-cyclohexan-1-one amidohydrolase
   epsilon-Caprolactam + Water <-> 6-Aminohexanoate  (cytosol)
   Genes: SAG0310_RS113250

13. Trichloroethanol:NAD+ Oxidoreductase, EC 1.1.1.1
   Chloral Hydrate + proton + Nicotinamide adenine dinucleotide - reduced -> Trichloroethanol + Water + Nicotinamide adenine dinucleotide  (cytosol)
   Genes: QOR44_RS07990 or SAG0310_RS112850 or SAG0310_RS112855
   KEGG R07105

14. 4-Hydroxymethylsalicylaldehyde: NAD+ Oxidoreductase
   2-Hydroxy-4-hydroxymethyl-benzaldehyde + Water + Nicotinamide adenine dinucleotide <-> 4-Hydroxymethylsalicylate + 2 proton + Nicotinamide adenine dinucleotide - reduced  (cytosol)
   Genes: SAG0310_RS118095 or WP_000542446.1

15. 1-Hydroxy-2-naphthaldehyde: NAD+ Oxidoreductase
   1-Hydroxy-2-naphthaldehyde + Water + Nicotinamide adenine dinucleotide <-> 1-Hydroxy-2-naphthoate + 2 proton + Nicotinamide adenine dinucleotide - reduced  (cytosol)
   Genes: WP_000542446.1 or SAG0310_RS118095

16. 4-hydroxy-5-phenyltetrahydro-1,3-oxazin-2-one:NAD+ oxidoreductase
   4-Hydroxy-5-phenyltetrahydro-1,3-oxazin-2-one + Nicotinamide adenine dinucleotide <-> 5-Phenyl-1,3-oxazinane-2,4-dione + proton + Nicotinamide adenine dinucleotide - reduced  (cytosol)
   Genes: SAG0310_RS112855 or SAG0310_RS112850 or QOR44_RS07990

17. ATP:5-methyldeoxycytidine-5-phosphate phosphotransferase
   ATP + Deoxy-5-methylcytidylate <-> 5-Methyldeoxycytidine diphosphate + ADP  (cytosol)
   Genes: pyrH

18. 3-Methylsalicylaldehyde: NAD+ Oxidoreductase
   Water + 2-Hydroxy-3-methylbenzaldehyde + Nicotinamide adenine dinucleotide <-> 3-Methylsalicylate + 2 proton + Nicotinamide adenine dinucleotide - reduced  (cytosol)
   Genes: SAG0310_RS118095 or WP_000542446.1

19. 1-Naphthaldehyde: NAD+ Oxidoreductase
   1-Naphthaldehyde + Water + Nicotinamide adenine dinucleotide <-> alpha-Naphthoic acid + 2 proton + Nicotinamide adenine dinucleotide - reduced  (cytosol)
   Genes: SAG0310_RS118095 or WP_000542446.1

20. 2-Naphthaldehyde: NAD+ Oxidoreductase
   2-Naphthaldehyde + Water + Nicotinamide adenine dinucleotide <-> beta-Naphthoic acid + 2 proton + Nicotinamide adenine dinucleotide - reduced  (cytosol)
   Genes: SAG0310_RS118095 or WP_000542446.1

21. 2-phenyl-1,3-propanediol monocarbamate:NAD+ oxidoreductase
   2-Phenyl-1,3-propanediol monocarbamate + Nicotinamide adenine dinucleotide <-> 3-Carbamoyl-2-phenylpropionaldehyde + proton + Nicotinamide adenine dinucleotide - reduced  (cytosol)
   Genes: SAG0310_RS112850 or SAG0310_RS112855 or QOR44_RS07990

22. ATP:streptomycin 6-phosphotransferase
   ATP + Streptomycin <-> ADP + Streptomycin 6-phosphate  (cytosol)
   Genes: WP_000909520.1 or SAG0310_RS119265

23. Triacetolactone lactonohydrolase
   Water + Triacetate lactone <-> Triacetate  (cytosol)
   Genes: SAG0310_RS112920

24. trans-3-Chloro-2-propene-1-ol:NAD+ oxidoreductase
   Nicotinamide adenine dinucleotide + trans-3-Chloro-2-propene-1-ol <-> proton + Nicotinamide adenine dinucleotide - reduced + trans-3-Chloroallyl aldehyde  (cytosol)
   Genes: SAG0310_RS112855 or SAG0310_RS112850 or QOR44_RS07990

25. 6-thioinosine 5-monophosphate:NAD+ oxidoreductase
   6-Thioinosine 5-monophosphate + Water + Nicotinamide adenine dinucleotide <-> 6-Thioxanthine 5-monophosphate + proton + Nicotinamide adenine dinucleotide - reduced  (cytosol)
   Genes: WP_000073444.1

26. ATP:viomycin O-phosphotransferase
   ATP + Viomycin <-> ADP + proton + O-Phosphoviomycin  (cytosol)
   Genes: SAG0310_RS119860 or WP_000833755.1 or WP_000744289.1 or WP_000177411.1

Genes: QOR44_RS07990, SAG0310_RS112850, SAG0310_RS112855, WP_000542446.1, SAG0310_RS118095, SAG0310_RS113685, WP_000149079.1, SAG0310_RS118295, SAG0310_RS114565, SAG0310_RS113250, SAG0310_RS112995, WP_000220675.1, pyrH, WP_000909520.1, SAG0310_RS119265, SAG0310_RS112920, WP_000073444.1, SAG0310_RS119860, WP_000833755.1, WP_000744289.1, WP_000177411.1

Subsystem: Xenobiotics metabolism